AGORA2 Mycobacterium abscessus 5S 0422: Alanine and aspartate metabolism
Organism: Mycobacterium abscessus 5S 0422
9 reactions and 14 genes.
Reactions are grouped by the subsystem they have in other AGORA2 strains.

reaction | equation | compartment | EC | gene rule | PMID
L-alanine dehydrogenase | L-alanine + H2O + NAD+ → H+ + NADH + Ammonium + Pyruvate | cytoplasm | 1.4.1.1 | 1001731.3.3154.peg | -
ala-L[c]:3-oxopropanoate aminotransferase | 2-methyl-3-oxopropanoate + L-alanine ⇌ (S)-3-aminoisobutyric acid + Pyruvate | cytoplasm | 2.6.1.18 | HK05_RS07995 | -
Alanine Racemase | L-alanine ⇌ D-alanine | cytoplasm | 5.1.1.1 | 1001731.3.4119.peg | -
D-alanine--D-alanine ligase (EC 6.3.2.4) | 2 D-alanine + ATP → ADP + D-Alanyl-D-alanine + H+ + phosphate | cytoplasm | 6.3.2.4 | - | -
Argininosuccinate Lyase | N(omega)-(L-Arginino)succinate ⇌ L-arginine + Fumarate | cytoplasm | 4.3.2.1 | 1001731.3.1003_26.peg or 1001731.3.447_25.peg | -
Argininosuccinate Synthase | L-aspartate + ATP + L-citrulline → AMP + N(omega)-(L-Arginino)succinate + H+ + Diphosphate | cytoplasm | 6.3.4.5 | 1001731.3.1004_23.peg | -
Asparagine Synthase (Glutamine-Hydrolysing) | L-aspartate + ATP + L-glutamine + H2O → AMP + L-asparagine + L-glutamate + H+ + Diphosphate | cytoplasm | 6.3.5.4 | 1001731.3.1810_11.peg | -
L-Asparagine Amidohydrolase / Cyanoamino Acid Metabolism / Nitrogen Metabolism Ec:3.5.1.1 Ec:3.5.1.38 | L-asparagine + H2O → L-aspartate + Ammonium | cytoplasm | 3.5.1.38 | 1001731.3.2471_15.peg | -
Aspartate Transaminase | 2-Oxoglutarate + L-aspartate ⇌ L-glutamate + Oxaloacetate | cytoplasm | 2.6.1.1 | 1001731.3.243.peg or 1001731.3.3690.peg or 1001731.3.3954.peg or 1001731.3.4773.peg or 1001731.3.557.peg or 1001731.3.582.peg | -